DNA replication - Gardnerella vaginalis 409-05
KEGG pathway gva03030
Organism: Gardnerella vaginalis 409-05 (Prokaryotes > Bacteria > Actinomycetota > Gardnerella)
The steps and any description are KEGG's general ones. This genome's genes are matched to them by orthology.
Only part of this genome's gene assignments is listed here.
Class: Genetic Information Processing > Replication and repair

## Genes
- ligA (HMPREF0424_0781): DNA ligase (NAD+) [K01972; EC 6.5.1.2]
- dnaB (HMPREF0424_0075): replicative DNA helicase [K02314; EC 5.6.2.3]
- dnaG (HMPREF0424_1050): DNA primase [K02316; EC 2.7.7.101]
- polA (HMPREF0424_0617): DNA-directed DNA polymerase [K02335; EC 2.7.7.7]
- HMPREF0424_1114: DNA polymerase III, alpha subunit [K02337; EC 2.7.7.7]
- dnaN (HMPREF0424_0044): DNA polymerase III, beta subunit [K02338; EC 2.7.7.7]
- HMPREF0424_0941: putative DNA polymerase III, delta subunit [K02340; EC 2.7.7.7]
- HMPREF0424_1271: DNA polymerase III, delta' subunit [K02341; EC 2.7.7.7]
- HMPREF0424_0468: exonuclease [K02342; EC 2.7.7.7]
- dnaX (HMPREF0424_0126): DNA polymerase III, subunit gamma and tau [K02343; EC 2.7.7.7]
- HMPREF0424_0309: single-strand binding family protein [K03111]
- HMPREF0424_1076: single-strand binding family protein [K03111]
- rnhA (HMPREF0424_0297): ribonuclease HI [K03469; EC 3.1.26.4]
- rnhB (HMPREF0424_0350): ribonuclease HII [K03470; EC 3.1.26.4]
